One subsystem of 487215.4 (emmamglass/PATHGENN), a genome-scale metabolic model of Streptococcus pyogenes Alab49: 3 reactions and 4 genes.
The model file names no subsystems; reactions are grouped by the subsystem or pathway that their identifiers have in BiGG, VMH, KEGG or MetaCyc, so a group may be only a fragment of its pathway.
The model names genes by KEGG entries, such as spg:SpyM3_1382. These are probably homologs, not this organism's own genes.

- (R)-3-Hydroxybutanoate + NAD ⇌ NADH + H+ + Acetoacetate in the cytosol. 3-Hydroxybutanoate:Nad+ Oxidoreductase, Glyoxysome (EC 1.1.1.30), encoded by spg:SpyM3_1382 or sda:GGS_1536.
- Succinyl-CoA + Acetoacetate ⇌ Succinate + Acetoacetyl-CoA in the cytosol. Succinyl-Coa:Acetoacetate Coa-Transferase (EC 2.8.3.5), encoded by bfv:C628_06315.
- H2O + Acetyl-CoA + Acetoacetyl-CoA → CoA + H+ + HMG-CoA in the cytosol. Hydroxymethylglutaryl Coa Synthase, Mitochondrial (EC 2.3.3.10, 4.1.3.5), encoded by stz:SPYALAB49_000713.

Subsystem: Synthesis and degradation of ketone bodies